bin_027 (David-Lee86/min-com-choc): L-valine biosynthesis
Organism: an organism or community that the file does not name
4 reactions and 4 genes.

reaction | equation | compartment | EC | gene rule | PMID
BRANCHED-CHAINAMINOTRANSFERVAL-RXN: L-Valine:2-oxoglutarate aminotransferase | L-valine + 2-oxoglutarate ⇌ L-glutamate + 3-methyl-2-oxobutanoate | cytosol | - | bin_027_contig35_5582_6511_+ | -
ACETOLACTSYN-RXN: (S)-2-acetolactate pyruvate-lyase (carboxylating) | H+ + 2 pyruvate → (S)-2-acetolactate + CO2 | cytosol | - | bin_027_contig35_3662_5308_+ | -
ACETOLACTREDUCTOISOM-RXN: (R)-2,3-Dihydroxy-3-methylbutanoate:NADP+ oxidoreductase (isomerizing) | (S)-2-acetolactate + NADPH + H+ → (2R)-2,3-dihydroxy-3-methylbutanoate + NADP+ | cytosol | - | bin_027_contig35_11026_12504_+ | -
DIHYDROXYISOVALDEHYDRAT-RXN: (R)-2,3-Dihydroxy-3-methylbutanoate hydro-lyase | (2R)-2,3-dihydroxy-3-methylbutanoate → 3-methyl-2-oxobutanoate + H2O | cytosol | - | bin_027_contig35_6575_8425_+ | -

Genes: bin_027_contig35_6575_8425_+, bin_027_contig35_5582_6511_+, bin_027_contig35_11026_12504_+, bin_027_contig35_3662_5308_+